Cysteine Metabolism in an organism or community that the file does not name
Subsystem of SRR9220300.asm1 (Gibbons-Lab/2021_microbiome_course_data), a genome-scale metabolic model of an organism or community that the file does not name. It holds 13 reactions and 14 genes.
The model file names no subsystems; reactions are grouped by the subsystem or pathway that their identifiers have in BiGG, VMH, KEGG or MetaCyc, so a group may be only a fragment of its pathway.

reaction | equation | compartment | EC | gene rule | PMID
3-sulfino-alanine transaminase (irreversible) | 3-Sulfino-L-alanine + 2-Oxoglutarate + H+ ⇌ 3-Sulfinopyruvate + L-Glutamate | cytosol | 2.6.1.1 | k141_49_47 | -
Alanyl aminopeptidase (cys-gly) | Cys Gly + H2O → L-Cysteine + Glycine | cytosol | 3.4.11.1, 3.4.11.2, 3.4.11.23, 3.4.13.-, 3.4.13.18 | k141_54_69 or k141_54_96 or k141_63_21 | -
Cysteine Desulfhydrase | L-Cysteine + H2O → Hydrogen sulfide + Ammonium + Pyruvate | cytosol | 4.4.1.1, 4.4.1.28, 4.4.1.8 | k141_15_46 or k141_49_27 or k141_68_20 or k141_73_162 | -
Cysteine synthase | O-Acetyl-L-serine + Hydrogen sulfide → Acetate + L-Cysteine + H+ | cytosol | 2.5.1.47, 2.5.1.65 | k141_57_33 or k141_73_163 | -
Cysteine desulfurase | L-Cysteine ⇌ L-Alanine + Sulfur | cytosol | - | k141_54_96 | -
Cysteine transaminase | 2-Oxoglutarate + L-Cysteine → L-Glutamate + Mercaptopyruvate | cytosol | 2.6.1.1, 2.6.1.3 | k141_25_20 or k141_49_47 | -
Cysteine synthase | O-Acetyl-L-serine + Hydrogen sulfide → Acetate + L-Cysteine + H+ | cytosol | 2.5.1.47, 2.5.1.65 | k141_73_163 | -
ASPA2 | 3-Sulfino-L-alanine + 2-Oxoglutarate + H+ → 3-Sulfinopyruvate + L-Glutamate | cytosol | - | k141_49_47 | -
Phosphoadenylyl-sulfate reductase (thioredoxin) | 3'-Phosphoadenylyl sulfate + Reduced thioredoxin → 2 H+ + Adenosine 3',5'-bisphosphate + Sulfite + Oxidized thioredoxin | cytosol | 1.8.4.8 | k141_63_58 | -
Serine O-acetyltransferase | Acetyl-CoA + L-Serine ⇌ O-Acetyl-L-serine + CoA | cytosol | 2.3.1.30 | k141_72_193 or k141_80_32 | -
Cysteine synthase  Thiosulfate | O-Acetyl-L-serine + Reduced thioredoxin + Thiosulfate → Acetate + L-Cysteine + H+ + Sulfite + Oxidized thioredoxin | cytosol | 2.5.1.47, 2.5.1.49, 4.2.99.8 | k141_57_33 or k141_73_163 | -
O-acetyl-L-serine sulfhydrylase | O-Acetyl-L-serine + Thiosulfate → Acetate + S-Sulfo-L-cysteine | cytosol | 2.5.1.47 | k141_15_46 or k141_73_163 | -
S-sulfo-L-cysteine sulfite lyase | 2 Reduced glutathione + S-Sulfo-L-cysteine → L-Cysteine + Oxidized glutathione + H+ + Sulfite | cytosol | - | - | -